Organism: Bacteroides sp. 9_1_42FAA
Category: Metabolite Pathway / Metabolic
Propagated by homology from SMP0000846

## Summary
In E. coli, L-fucose and L-rhamnose are metabolized through parallel pathways. The pathways converge after their corresponding aldolase reactions yielding the same products: lactaldehye. Proton symporter can facilitate the import of alpha-L-rhamnopyranose, methylpentose and beta-L-rhamnopyranose into cell for further metabolism, which allow E.coli to grow with carbon and energy. For alpha-L-rhamnopyranose, it is isomerized by a l-rhamnose mutarotase resulting in a beta-L-rhamnopyranose which is then isomerized into a keto-L-rhamnulose by a l-rhamnose isomerase. The keto-L-rhamnulose spontaneously changes into a L-rhamnulofuranose which is phosphorylated by a rhamnulokinase resulting in a L-rhamnulose 1-phosphate. This compound reacts with a rhamnulose-1-phosphate aldolase resulting in a dihydroxyacetone phosphate and a lactaldehyde. For beta-L-rhamnopyranose, it is isomerized by a L-fucose mutarotase resulting in a alpha-L-fucopyranose. This compound is then isomerized by an L-fucose isomerase resulting in a L-fuculose which in turn gets phosphorylated into an L-fuculose 1-phosphate through an L-fuculokinase. The compound L-fuculose 1-phosphate reacts with an L-fuculose phosphate aldolase through a dihydroxyacetone phosphate and a lactaldehyde. Two pathways can both be used for degrading L-lactaldehyde, which the aerobic pathway facilitates the conversion from L-lactic acid to pyruvic acid via L-lactate dehydrogenase, and the anaerobic pathway facilitates conversion from lactaldehyde to propane-1,2-diol via lactaldehyde reductase. Under aerobic conditions, L-lactaldehyde is oxidized in two steps to pyruvate, thereby channeling all the carbons from fucose or rhamnose into central metabolic pathways. Under anaerobic conditions, L-lactaldehyde is reduced to L-1,2-propanediol, which is secreted into the environment.

Pathway: Fucose and Rhamnose Degradation (SMP0405226)